Pathway: Metabolic pathways - Enterobacter hormaechei subsp. hoffmannii ECNIH3 (part 3 of 10)
KEGG pathway ecla01100
Organism: Enterobacter hormaechei subsp. hoffmannii ECNIH3 (Prokaryotes > Bacteria > Enterobacteria > Enterobacter)
The steps and any description are KEGG's general ones. This genome's genes are matched to them by orthology.

Pimeloyl-ACP biosynthesis, BioC-BioH pathway, malonyl-ACP => pimeloyl-ACP (module M00572, complete in this genome)
2) Malonyl-[acp] methyl ester <=> 3-Ketoglutaryl-[acp] methyl ester. Malonyl-[acp] methyl ester + Malonyl-[acyl-carrier protein] <=> 3-Ketoglutaryl-[acp] methyl ester + CO2 + Acyl-carrier protein (R10115, EC 2.3.1.179, 2.3.1.41). Catalysed by 3-oxoacyl-[acyl-carrier-protein] synthase I: ECNIH3_15250, ECNIH3_20820; 3-oxoacyl-[acyl-carrier-protein] synthase II: ECNIH3_08255, ECNIH3_20835.
3) 3-Ketoglutaryl-[acp] methyl ester <=> 3-Hydroxyglutaryl-[acp] methyl ester. 3-Ketoglutaryl-[acp] methyl ester + NADPH + H+ <=> 3-Hydroxyglutaryl-[acp] methyl ester + NADP+ (R10116, EC 1.1.1.100). Catalysed by 3-oxoacyl-[acyl-carrier protein] reductase: ECNIH3_05875, fabG.
4) 3-Hydroxyglutaryl-[acp] methyl ester <=> Enoylglutaryl-[acp] methyl ester. 3-Hydroxyglutaryl-[acp] methyl ester <=> Enoylglutaryl-[acp] methyl ester + H2O (R10117, EC 4.2.1.59). Catalysed by 3-hydroxyacyl-[acyl-carrier-protein] dehydratase: ECNIH3_04105.
5) Enoylglutaryl-[acp] methyl ester <=> Glutaryl-[acp] methyl ester. Enoylglutaryl-[acp] methyl ester + NADPH + H+ <=> Glutaryl-[acp] methyl ester + NADP+ (R10118, EC 1.3.1.10). Catalysed by enoyl-[acyl-carrier protein] reductase I: ECNIH3_11635.
6) Glutaryl-[acp] methyl ester <=> 3-Ketopimeloyl-[acp] methyl ester. Glutaryl-[acp] methyl ester + Malonyl-[acyl-carrier protein] <=> 3-Ketopimeloyl-[acp] methyl ester + CO2 + Acyl-carrier protein (R10119, EC 2.3.1.179, 2.3.1.41). Catalysed by 3-oxoacyl-[acyl-carrier-protein] synthase I: ECNIH3_15250, ECNIH3_20820; 3-oxoacyl-[acyl-carrier-protein] synthase II: ECNIH3_08255, ECNIH3_20835.
7) 3-Ketopimeloyl-[acp] methyl ester <=> 3-Hydroxypimeloyl-[acp] methyl ester. 3-Ketopimeloyl-[acp] methyl ester + NADPH + H+ <=> 3-Hydroxypimeloyl-[acp] methyl ester + NADP+ (R10120, EC 1.1.1.100). Catalysed by 3-oxoacyl-[acyl-carrier protein] reductase: ECNIH3_05875, fabG.
8) 3-Hydroxypimeloyl-[acp] methyl ester <=> Enoylpimeloyl-[acp] methyl ester. 3-Hydroxypimeloyl-[acp] methyl ester <=> Enoylpimeloyl-[acp] methyl ester + H2O (R10121, EC 4.2.1.59). Catalysed by 3-hydroxyacyl-[acyl-carrier-protein] dehydratase: ECNIH3_04105.
9) Enoylpimeloyl-[acp] methyl ester <=> Pimeloyl-[acyl-carrier protein] methyl ester. Enoylpimeloyl-[acp] methyl ester + NADPH + H+ <=> Pimeloyl-[acyl-carrier protein] methyl ester + NADP+ (R10122, EC 1.3.1.10). Catalysed by enoyl-[acyl-carrier protein] reductase I: ECNIH3_11635.
10) Pimeloyl-[acyl-carrier protein] methyl ester <=> Pimeloyl-[acyl-carrier protein]. Pimeloyl-[acyl-carrier protein] methyl ester + H2O <=> Pimeloyl-[acyl-carrier protein] + Methanol (R09725, EC 3.1.1.85). Catalysed by pimeloyl-[acyl-carrier protein] methyl ester esterase: ECNIH3_20480.

Riboflavin biosynthesis, plants and bacteria, GTP => riboflavin/FMN/FAD (module M00125, complete in this genome)
1) GTP <=> 2,5-Diamino-6-(5-phospho-D-ribosylamino)pyrimidin-4(3H)-one. GTP + 4 H2O <=> Formate + 2,5-Diamino-6-(5-phospho-D-ribosylamino)pyrimidin-4(3H)-one + 2 Orthophosphate (R00425, EC 3.5.4.25). Catalysed by GTP cyclohydrolase II: ribA (ECNIH3_11700).
2) 2,5-Diamino-6-(5-phospho-D-ribosylamino)pyrimidin-4(3H)-one <=> 5-Amino-6-(5'-phosphoribosylamino)uracil. 2,5-Diamino-6-(5-phospho-D-ribosylamino)pyrimidin-4(3H)-one + H2O <=> 5-Amino-6-(5'-phosphoribosylamino)uracil + Ammonia (R03459, EC 3.5.4.26). Catalysed by diaminohydroxyphosphoribosylaminopyrimidine deaminase / 5-amino-6-(5-phosphoribosylamino)uracil reductase: ribD (ECNIH3_04865).
3) 5-Amino-6-(5'-phosphoribosylamino)uracil <=> 5-Amino-6-(5'-phospho-D-ribitylamino)uracil. 5-Amino-6-(5'-phospho-D-ribitylamino)uracil + NADP+ <=> 5-Amino-6-(5'-phosphoribosylamino)uracil + NADPH + H+ (R03458, EC 1.1.1.193). Catalysed by diaminohydroxyphosphoribosylaminopyrimidine deaminase / 5-amino-6-(5-phosphoribosylamino)uracil reductase: ribD.
4) 5-Amino-6-(5'-phospho-D-ribitylamino)uracil <=> 5-Amino-6-(1-D-ribitylamino)uracil. 5-Amino-6-(5'-phospho-D-ribitylamino)uracil + H2O <=> 5-Amino-6-(1-D-ribitylamino)uracil + Orthophosphate (R07280, EC 3.1.3.104). Catalysed by FMN hydrolase / 5-amino-6-(5-phospho-D-ribitylamino)uracil phosphatase: ECNIH3_07035; FMN hydrolase / 5-amino-6-(5-phospho-D-ribitylamino)uracil phosphatase: ECNIH3_01110.
5) New starting compound: D-Ribulose 5-phosphate <=> L-3,4-Dihydroxybutan-2-one 4-phosphate. D-Ribulose 5-phosphate <=> L-3,4-Dihydroxybutan-2-one 4-phosphate + Formate (R07281, EC 4.1.99.12). Catalysed by 3,4-dihydroxy 2-butanone 4-phosphate synthase: ribB (ECNIH3_18705).
6) 5-Amino-6-(1-D-ribitylamino)uracil + L-3,4-Dihydroxybutan-2-one 4-phosphate <=> 6,7-Dimethyl-8-(D-ribityl)lumazine. 5-Amino-6-(1-D-ribitylamino)uracil + L-3,4-Dihydroxybutan-2-one 4-phosphate <=> 6,7-Dimethyl-8-(D-ribityl)lumazine + 2 H2O + Orthophosphate (R04457, EC 2.5.1.78). Catalysed by 6,7-dimethyl-8-ribityllumazine synthase: ribH (ECNIH3_04870).
7) 6,7-Dimethyl-8-(D-ribityl)lumazine <=> Riboflavin. 2 6,7-Dimethyl-8-(D-ribityl)lumazine <=> Riboflavin + 5-Amino-6-(1-D-ribitylamino)uracil (R00066, EC 2.5.1.9). Catalysed by riboflavin synthase: ECNIH3_09310.
8) Riboflavin <=> FMN. ATP + Riboflavin <=> ADP + FMN (R00549, EC 2.7.1.26). Catalysed by riboflavin kinase / FMN adenylyltransferase: ECNIH3_03405.
9) FMN <=> FAD. ATP + FMN <=> Diphosphate + FAD (R00161, EC 2.7.7.2). Catalysed by riboflavin kinase / FMN adenylyltransferase: ECNIH3_03405.

Menaquinone biosynthesis, chorismate (+ polyprenyl-PP) => menaquinol (module M00116, complete in this genome)
1) Chorismate <=> Isochorismate (R01717, EC 5.4.4.2). Catalysed by isochorismate synthase: ECNIH3_05810; menaquinone-specific isochorismate synthase: ECNIH3_14965.
2) Isochorismate <=> 2-Succinyl-5-enolpyruvyl-6-hydroxy-3-cyclohexene-1-carboxylate. Isochorismate + 2-Oxoglutarate <=> 2-Succinyl-5-enolpyruvyl-6-hydroxy-3-cyclohexene-1-carboxylate + CO2 (R08165, EC 2.2.1.9). Catalysed by 2-succinyl-5-enolpyruvyl-6-hydroxy-3-cyclohexene-1-carboxylate synthase: ECNIH3_14960.
3) 2-Succinyl-5-enolpyruvyl-6-hydroxy-3-cyclohexene-1-carboxylate <=> (1R,6R)-6-Hydroxy-2-succinylcyclohexa-2,4-diene-1-carboxylate. 2-Succinyl-5-enolpyruvyl-6-hydroxy-3-cyclohexene-1-carboxylate <=> (1R,6R)-6-Hydroxy-2-succinylcyclohexa-2,4-diene-1-carboxylate + Pyruvate (R08166, EC 4.2.99.20). Catalysed by 2-succinyl-6-hydroxy-2,4-cyclohexadiene-1-carboxylate synthase: ECNIH3_14955.
4) (1R,6R)-6-Hydroxy-2-succinylcyclohexa-2,4-diene-1-carboxylate <=> 2-Succinylbenzoate. 2-Succinylbenzoate + H2O <=> (1R,6R)-6-Hydroxy-2-succinylcyclohexa-2,4-diene-1-carboxylate (R04031, EC 4.2.1.113). Catalysed by o-succinylbenzoate synthase: ECNIH3_14945.
5) 2-Succinylbenzoate <=> 2-Succinylbenzoyl-CoA. ATP + 2-Succinylbenzoate + CoA <=> AMP + Diphosphate + 2-Succinylbenzoyl-CoA (R04030, EC 6.2.1.26). Catalysed by o-succinylbenzoate---CoA ligase: ECNIH3_14940.
6) 2-Succinylbenzoyl-CoA <=> 1,4-Dihydroxy-2-naphthoyl-CoA. 2-Succinylbenzoyl-CoA <=> 1,4-Dihydroxy-2-naphthoyl-CoA + H2O (R07263, EC 4.1.3.36). Catalysed by naphthoate synthase: ECNIH3_14950.
7) 1,4-Dihydroxy-2-naphthoyl-CoA <=> 1,4-Dihydroxy-2-naphthoate. 1,4-Dihydroxy-2-naphthoyl-CoA + H2O <=> 1,4-Dihydroxy-2-naphthoate + CoA (R07262, EC 3.1.2.28). Catalysed by 1,4-dihydroxy-2-naphthoyl-CoA hydrolase: ECNIH3_08990.
8) 1,4-Dihydroxy-2-naphthoate + all-trans-Polyprenyl diphosphate <=> Demethylmenaquinol. all-trans-Polyprenyl diphosphate + 1,4-Dihydroxy-2-naphthoate <=> Demethylmenaquinol + Diphosphate + CO2 (R10757, EC 2.5.1.74). Catalysed by 1,4-dihydroxy-2-naphthoate polyprenyltransferase: ECNIH3_21555.
9) Demethylmenaquinol <=> Menaquinol. Demethylmenaquinol + S-Adenosyl-L-methionine <=> Menaquinol + S-Adenosyl-L-homocysteine (R09736, EC 2.1.1.163). Catalysed by demethylmenaquinone methyltransferase / 2-methoxy-6-polyprenyl-1,4-benzoquinol methylase: ubiE (ECNIH3_01195).

Ubiquinone biosynthesis, prokaryotes, chorismate (+ polyprenyl-PP) => ubiquinol (module M00117, complete in this genome)
1) Chorismate <=> 4-Hydroxybenzoate. 4-Hydroxybenzoate + Pyruvate <=> Chorismate (R01302, EC 4.1.3.40). Catalysed by chorismate lyase: ubiC (ECNIH3_01655).
2) 4-Hydroxybenzoate + all-trans-Polyprenyl diphosphate <=> 4-Hydroxy-3-polyprenylbenzoate. all-trans-Polyprenyl diphosphate + 4-Hydroxybenzoate <=> 4-Hydroxy-3-polyprenylbenzoate + Diphosphate (R05000, EC 2.5.1.39). Catalysed by 4-hydroxybenzoate polyprenyltransferase: ubiA (ECNIH3_01660).
3) 4-Hydroxy-3-polyprenylbenzoate <=> 2-Polyprenylphenol. 2-Polyprenylphenol + CO2 <=> 4-Hydroxy-3-polyprenylbenzoate (R04985, EC 4.1.1.98). Catalysed by 4-hydroxy-3-polyprenylbenzoate decarboxylase: ECNIH3_01235; flavin prenyltransferase: ECNIH3_15190, ECNIH3_16960.
4) 2-Polyprenylphenol <=> 2-Polyprenyl-6-hydroxyphenol. 2-Polyprenylphenol + NADPH + H+ + Oxygen <=> 2-Polyprenyl-6-hydroxyphenol + NADP+ + H2O (R08768, EC 1.14.13.240). Catalysed by 2-polyprenylphenol 6-hydroxylase: ECNIH3_17830.
5) 2-Polyprenyl-6-hydroxyphenol <=> 2-Polyprenyl-6-methoxyphenol. 2-Polyprenyl-6-hydroxyphenol + S-Adenosyl-L-methionine <=> 2-Polyprenyl-6-methoxyphenol + S-Adenosyl-L-homocysteine (R08769, EC 2.1.1.222). Catalysed by 2-polyprenyl-6-hydroxyphenyl methylase / 3-demethylubiquinone-9 3-methyltransferase: ECNIH3_14860.
6) 2-Polyprenyl-6-methoxyphenol <=> 2-Methoxy-6-all-trans-polyprenyl-1,4-benzoquinol. 2-Polyprenyl-6-methoxyphenol + Oxygen <=> 2-Methoxy-6-all-trans-polyprenyl-1,4-benzoquinol + H2O (R12658, EC 1.14.13.-). Catalysed by 2-octaprenyl-6-methoxyphenol hydroxylase: ECNIH3_17835.
7) 2-Methoxy-6-all-trans-polyprenyl-1,4-benzoquinol <=> 5-Methoxy-2-methyl-3-(all-trans-polyprenyl)benzene-1,4-diol. S-Adenosyl-L-methionine + 2-Methoxy-6-all-trans-polyprenyl-1,4-benzoquinol <=> S-Adenosyl-L-homocysteine + 5-Methoxy-2-methyl-3-(all-trans-polyprenyl)benzene-1,4-diol (R09737, EC 2.1.1.201). Catalysed by demethylmenaquinone methyltransferase / 2-methoxy-6-polyprenyl-1,4-benzoquinol methylase: ubiE.
8) 5-Methoxy-2-methyl-3-(all-trans-polyprenyl)benzene-1,4-diol <=> 3-Demethylubiquinol. 5-Methoxy-2-methyl-3-(all-trans-polyprenyl)benzene-1,4-diol + Reduced acceptor + Oxygen <=> 3-Demethylubiquinol + Acceptor + H2O (R12067, EC 1.14.99.60). Catalysed by 3-demethoxyubiquinol 3-hydroxylase: ubiF (ECNIH3_06180).
9) 3-Demethylubiquinol <=> Ubiquinol. S-Adenosyl-L-methionine + 3-Demethylubiquinol <=> S-Adenosyl-L-homocysteine + Ubiquinol (R12657, EC 2.1.1.64). Catalysed by 2-polyprenyl-6-hydroxyphenyl methylase / 3-demethylubiquinone-9 3-methyltransferase: ECNIH3_14860.

C5 isoprenoid biosynthesis, non-mevalonate pathway (module M00096, complete in this genome)
1) D-Glyceraldehyde 3-phosphate + Pyruvate <=> 1-Deoxy-D-xylulose 5-phosphate. Pyruvate + D-Glyceraldehyde 3-phosphate <=> 1-Deoxy-D-xylulose 5-phosphate + CO2 (R05636, EC 2.2.1.7). Catalysed by 1-deoxy-D-xylulose-5-phosphate synthase: ECNIH3_04890.
2) 1-Deoxy-D-xylulose 5-phosphate <=> 2-C-Methyl-D-erythritol 4-phosphate. 2-C-Methyl-D-erythritol 4-phosphate + NADP+ <=> 1-Deoxy-D-xylulose 5-phosphate + NADPH + H+ (R05688, EC 1.1.1.267). Catalysed by 1-deoxy-D-xylulose-5-phosphate reductoisomerase: ECNIH3_04070.
3) 2-C-Methyl-D-erythritol 4-phosphate <=> 4-(Cytidine 5'-diphospho)-2-C-methyl-D-erythritol. 2-C-Methyl-D-erythritol 4-phosphate + CTP <=> 4-(Cytidine 5'-diphospho)-2-C-methyl-D-erythritol + Diphosphate (R05633, EC 2.7.7.60). Catalysed by 2-C-methyl-D-erythritol 4-phosphate cytidylyltransferase: ECNIH3_17015.
4) 4-(Cytidine 5'-diphospho)-2-C-methyl-D-erythritol <=> 2-Phospho-4-(cytidine 5'-diphospho)-2-C-methyl-D-erythritol. 4-(Cytidine 5'-diphospho)-2-C-methyl-D-erythritol + ATP <=> 2-Phospho-4-(cytidine 5'-diphospho)-2-C-methyl-D-erythritol + ADP (R05634, EC 2.7.1.148). Catalysed by 4-diphosphocytidyl-2-C-methyl-D-erythritol kinase: ECNIH3_12155.
5) 2-Phospho-4-(cytidine 5'-diphospho)-2-C-methyl-D-erythritol <=> 2-C-Methyl-D-erythritol 2,4-cyclodiphosphate. 2-Phospho-4-(cytidine 5'-diphospho)-2-C-methyl-D-erythritol <=> 2-C-Methyl-D-erythritol 2,4-cyclodiphosphate + CMP (R05637, EC 4.6.1.12). Catalysed by 2-C-methyl-D-erythritol 2,4-cyclodiphosphate synthase: ispF (ECNIH3_17010).
6) 2-C-Methyl-D-erythritol 2,4-cyclodiphosphate <=> 1-Hydroxy-2-methyl-2-butenyl 4-diphosphate. 2-C-Methyl-D-erythritol 2,4-cyclodiphosphate + 2 Reduced ferredoxin <=> 1-Hydroxy-2-methyl-2-butenyl 4-diphosphate + H2O + 2 Oxidized ferredoxin (R08689, EC 1.17.7.1). Catalysed by (E)-4-hydroxy-3-methylbut-2-enyl-diphosphate synthase: ECNIH3_15840. Alternatively: 1-Hydroxy-2-methyl-2-butenyl 4-diphosphate + H2O + Oxidized flavodoxin <=> 2-C-Methyl-D-erythritol 2,4-cyclodiphosphate + Reduced flavodoxin (R10859, EC 1.17.7.3). Catalysed by (E)-4-hydroxy-3-methylbut-2-enyl-diphosphate synthase: ECNIH3_15840.
7) 1-Hydroxy-2-methyl-2-butenyl 4-diphosphate <=> Isopentenyl diphosphate. 1-Hydroxy-2-methyl-2-butenyl 4-diphosphate + 2 Reduced ferredoxin + 2 H+ <=> Isopentenyl diphosphate + 2 Oxidized ferredoxin + H2O (R05884, EC 1.17.7.4). Catalysed by 4-hydroxy-3-methylbut-2-en-1-yl diphosphate reductase: ispH (ECNIH3_03425).
8) Isopentenyl diphosphate <=> Dimethylallyl diphosphate (R01123, EC 5.3.3.2). Catalysed by isopentenyl-diphosphate Delta-isomerase: ECNIH3_17720.

Phenylacetate degradation, phenylaxetate => acetyl-CoA/succinyl-CoA (module M00878, complete in this genome)
1) Phenylacetic acid <=> Phenylacetyl-CoA. ATP + Phenylacetic acid + CoA <=> AMP + Diphosphate + Phenylacetyl-CoA (R02539, EC 6.2.1.30). Catalysed by phenylacetate-CoA ligase: ECNIH3_10115.
2) Phenylacetyl-CoA <=> 2-(1,2-Epoxy-1,2-dihydrophenyl)acetyl-CoA. Phenylacetyl-CoA + Oxygen + NADPH + H+ <=> 2-(1,2-Epoxy-1,2-dihydrophenyl)acetyl-CoA + H2O + NADP+ (R09838, EC 1.14.13.149). Catalysed by ring-1,2-phenylacetyl-CoA epoxidase subunit PaaA: paaA (ECNIH3_10065); ring-1,2-phenylacetyl-CoA epoxidase subunit PaaB: paaB (ECNIH3_10070); ring-1,2-phenylacetyl-CoA epoxidase subunit PaaC: ECNIH3_10075; ring-1,2-phenylacetyl-CoA epoxidase subunit PaaD: ECNIH3_10080; ring-1,2-phenylacetyl-CoA epoxidase subunit PaaE: ECNIH3_10085.
3) 2-(1,2-Epoxy-1,2-dihydrophenyl)acetyl-CoA <=> 2-Oxepin-2(3H)-ylideneacetyl-CoA (R09837, EC 5.3.3.18). Catalysed by 2-(1,2-epoxy-1,2-dihydrophenyl)acetyl-CoA isomerase: ECNIH3_10095.
4) 2-Oxepin-2(3H)-ylideneacetyl-CoA <=> 3-Oxo-5,6-dehydrosuberyl-CoA semialdehyde. 2-Oxepin-2(3H)-ylideneacetyl-CoA + H2O <=> 3-Oxo-5,6-dehydrosuberyl-CoA semialdehyde (R09836, EC 3.3.2.12). Catalysed by oxepin-CoA hydrolase / 3-oxo-5,6-dehydrosuberyl-CoA semialdehyde dehydrogenase: ECNIH3_10060.
5) 3-Oxo-5,6-dehydrosuberyl-CoA semialdehyde <=> 3-Oxo-5,6-dehydrosuberyl-CoA. 3-Oxo-5,6-dehydrosuberyl-CoA semialdehyde + NADP+ + H2O <=> 3-Oxo-5,6-dehydrosuberyl-CoA + NADPH + H+ (R09820, EC 1.2.1.91). Catalysed by oxepin-CoA hydrolase / 3-oxo-5,6-dehydrosuberyl-CoA semialdehyde dehydrogenase: ECNIH3_10060.
6) 3-Oxo-5,6-dehydrosuberyl-CoA <=> 5-Carboxy-2-pentenoyl-CoA. 3-Oxo-5,6-dehydrosuberyl-CoA + CoA <=> 5-Carboxy-2-pentenoyl-CoA + Acetyl-CoA (R09839, EC 2.3.1.223). Catalysed by 3-oxo-5,6-didehydrosuberyl-CoA/3-oxoadipyl-CoA thiolase: ECNIH3_10110; 2-(1,2-epoxy-1,2-dihydrophenyl)acetyl-CoA isomerase: ECNIH3_10095.
7) 5-Carboxy-2-pentenoyl-CoA <=> (3S)-3-Hydroxyadipyl-CoA. 5-Carboxy-2-pentenoyl-CoA + H2O <=> (3S)-3-Hydroxyadipyl-CoA (R06942, EC 4.2.1.17). Catalysed by enoyl-CoA hydratase: ECNIH3_10090; 3-hydroxyacyl-CoA dehydrogenase / enoyl-CoA hydratase / 3-hydroxybutyryl-CoA epimerase: fadJ; 3-hydroxyacyl-CoA dehydrogenase / enoyl-CoA hydratase / 3-hydroxybutyryl-CoA epimerase / enoyl-CoA isomerase: fadB.
8) (3S)-3-Hydroxyadipyl-CoA <=> 3-Oxoadipyl-CoA. (3S)-3-Hydroxyadipyl-CoA + NAD+ <=> 3-Oxoadipyl-CoA + NADH + H+ (R06941, EC 1.1.1.157, 1.1.1.35). Catalysed by 3-hydroxybutyryl-CoA dehydrogenase: ECNIH3_10100; 3-hydroxyacyl-CoA dehydrogenase / enoyl-CoA hydratase / 3-hydroxybutyryl-CoA epimerase: fadJ; 3-hydroxyacyl-CoA dehydrogenase / enoyl-CoA hydratase / 3-hydroxybutyryl-CoA epimerase / enoyl-CoA isomerase: fadB.
9) 3-Oxoadipyl-CoA <=> Succinyl-CoA. Succinyl-CoA + Acetyl-CoA <=> CoA + 3-Oxoadipyl-CoA (R00829, EC 2.3.1.16, 2.3.1.174). Catalysed by acetyl-CoA acyltransferase: fadI, fadA; 3-oxo-5,6-didehydrosuberyl-CoA/3-oxoadipyl-CoA thiolase: ECNIH3_10110.

Thiamine biosynthesis, prokaryotes, AIR (+ DXP/tyrosine) => TMP/TPP (module M00127, complete in this genome)
1) Sulfur-carrier protein <=> Adenylyl-[sulfur-carrier protein]. Sulfur-carrier protein + ATP <=> Adenylyl-[sulfur-carrier protein] + Diphosphate (R07459, EC 2.7.7.73). Catalysed by sulfur carrier protein ThiS adenylyltransferase: ECNIH3_01455.
2) Adenylyl-[sulfur-carrier protein] <=> Thiocarboxy-[sulfur-carrier protein]. [Enzyme]-S-sulfanylcysteine + Adenylyl-[sulfur-carrier protein] + Reduced acceptor <=> AMP + Thiocarboxy-[sulfur-carrier protein] + [Enzyme]-cysteine + Acceptor (R07461, EC 2.8.1.4). Catalysed by tRNA uracil 4-sulfurtransferase: ECNIH3_04905.
3) New starting compound: L-Tyrosine <=> Iminoglycine. L-Tyrosine + S-Adenosyl-L-methionine + Reduced acceptor <=> Iminoglycine + 4-Cresol + 5'-Deoxyadenosine + L-Methionine + Acceptor (R10246, EC 4.1.99.19). Catalysed by 2-iminoacetate synthase: thiH (ECNIH3_01440).
4) 1-Deoxy-D-xylulose 5-phosphate + Iminoglycine + Thiocarboxy-[sulfur-carrier protein] <=> 2-[(2R,5Z)-2-Carboxy-4-methylthiazol-5(2H)-ylidene]ethyl phosphate. 1-Deoxy-D-xylulose 5-phosphate + Iminoglycine + Thiocarboxy-[sulfur-carrier protein] <=> 2-[(2R,5Z)-2-Carboxy-4-methylthiazol-5(2H)-ylidene]ethyl phosphate + Sulfur-carrier protein + 2 H2O (R10247, EC 2.8.1.10). Catalysed by thiazole synthase: ECNIH3_01445.
5) 2-[(2R,5Z)-2-Carboxy-4-methylthiazol-5(2H)-ylidene]ethyl phosphate <=> 2-(2-Carboxy-4-methylthiazol-5-yl)ethyl phosphate. Reaction R09977. No gene is listed for this step.
6) New starting compound: Aminoimidazole ribotide <=> 4-Amino-2-methyl-5-(phosphooxymethyl)pyrimidine. Aminoimidazole ribotide + S-Adenosyl-L-methionine <=> 4-Amino-2-methyl-5-(phosphooxymethyl)pyrimidine + 5'-Deoxyadenosine + L-Methionine + Formate + CO (R03472, EC 4.1.99.17). Catalysed by phosphomethylpyrimidine synthase: ECNIH3_01465.
7) 4-Amino-2-methyl-5-(phosphooxymethyl)pyrimidine <=> 4-Amino-5-hydroxymethyl-2-methylpyrimidine diphosphate. ATP + 4-Amino-2-methyl-5-(phosphooxymethyl)pyrimidine <=> ADP + 4-Amino-5-hydroxymethyl-2-methylpyrimidine diphosphate (R04509, EC 2.7.4.7). Catalysed by hydroxymethylpyrimidine/phosphomethylpyrimidine kinase: ECNIH3_14310.
8) 4-Amino-5-hydroxymethyl-2-methylpyrimidine diphosphate + 2-(2-Carboxy-4-methylthiazol-5-yl)ethyl phosphate <=> Thiamin monophosphate. 4-Amino-5-hydroxymethyl-2-methylpyrimidine diphosphate + 2-(2-Carboxy-4-methylthiazol-5-yl)ethyl phosphate <=> Thiamin monophosphate + Diphosphate + CO2 (R10712, EC 2.5.1.3). Catalysed by thiamine-phosphate pyrophosphorylase: ECNIH3_01460.
9) Thiamin monophosphate <=> Thiamin diphosphate. ATP + Thiamin monophosphate <=> ADP + Thiamin diphosphate (R00617, EC 2.7.4.16). Catalysed by thiamine-monophosphate kinase: ECNIH3_04880.

Deoxyribonucleotide biosynthesis, ADP/GDP/CDP/UDP => dATP/dGTP/dCTP/dUTP (module M00053, complete in this genome)
1) ADP <=> dADP. dADP + Thioredoxin disulfide + H2O <=> Thioredoxin + ADP (R02017, EC 1.17.4.1). Catalysed by ribonucleoside-diphosphate reductase alpha chain: ECNIH3_14865, ECNIH3_16635; ribonucleoside-diphosphate reductase beta chain: ECNIH3_14870, ECNIH3_16640.
2) dADP <=> dATP. ATP + dADP <=> ADP + dATP (R01137, EC 2.7.4.6). Catalysed by nucleoside-diphosphate kinase: ECNIH3_15855.
3) New starting compound: GDP <=> dGDP. dGDP + Thioredoxin disulfide + H2O <=> GDP + Thioredoxin (R02019, EC 1.17.4.1). Catalysed by ribonucleoside-diphosphate reductase alpha chain: ECNIH3_14865, ECNIH3_16635; ribonucleoside-diphosphate reductase beta chain: ECNIH3_14870, ECNIH3_16640.
4) dGDP <=> dGTP. ATP + dGDP <=> ADP + dGTP (R01857, EC 2.7.4.6). Catalysed by nucleoside-diphosphate kinase: ECNIH3_15855.
5) New starting compound: CDP <=> dCDP. dCDP + Thioredoxin disulfide + H2O <=> Thioredoxin + CDP (R02024, EC 1.17.4.1). Catalysed by ribonucleoside-diphosphate reductase alpha chain: ECNIH3_14865, ECNIH3_16635; ribonucleoside-diphosphate reductase beta chain: ECNIH3_14870, ECNIH3_16640.
6) dCDP <=> dCTP. ATP + dCDP <=> ADP + dCTP (R02326, EC 2.7.4.6). Catalysed by nucleoside-diphosphate kinase: ECNIH3_15855.
7) New starting compound: UDP <=> dUDP. dUDP + Thioredoxin disulfide + H2O <=> Thioredoxin + UDP (R02018, EC 1.17.4.1). Catalysed by ribonucleoside-diphosphate reductase alpha chain: ECNIH3_14865, ECNIH3_16635; ribonucleoside-diphosphate reductase beta chain: ECNIH3_14870, ECNIH3_16640.
8) dUDP <=> dUTP. ATP + dUDP <=> ADP + dUTP (R02331, EC 2.7.4.6). Catalysed by nucleoside-diphosphate kinase: ECNIH3_15855.

Gluconeogenesis, oxaloacetate => fructose-6P (module M00003, complete in this genome)
1) Oxaloacetate <=> Phosphoenolpyruvate. ATP + Oxaloacetate <=> ADP + Phosphoenolpyruvate + CO2 (R00341, EC 4.1.1.49). Catalysed by phosphoenolpyruvate carboxykinase (ATP): ECNIH3_20440.
2) Phosphoenolpyruvate <=> 2-Phospho-D-glycerate. Reaction R00658 (eno), as in step 9 of module M00001.
3) 2-Phospho-D-glycerate <=> 3-Phospho-D-glycerate. Reaction R01518 (gpmA, ECNIH3_00930, ECNIH3_03305), as in step 8 of module M00001.
4) 3-Phospho-D-glycerate <=> 3-Phospho-D-glyceroyl phosphate. Reaction R01512 (ECNIH3_17895), as in step 7 of module M00001.
5) 3-Phospho-D-glyceroyl phosphate <=> D-Glyceraldehyde 3-phosphate. Reaction R01061 (ECNIH3_08585, ECNIH3_12615), as in step 6 of module M00001.
6) D-Glyceraldehyde 3-phosphate <=> Glycerone phosphate. Reaction R01015 (ECNIH3_21600), as in step 5 of module M00001.
7) Glycerone phosphate + D-Glyceraldehyde 3-phosphate <=> D-Fructose 1,6-bisphosphate. Reaction R01068 (ECNIH3_01885, ECNIH3_17890, ECNIH3_14285), as in step 4 of module M00001.
8) D-Fructose 1,6-bisphosphate <=> D-Fructose 6-phosphate. D-Fructose 1,6-bisphosphate + H2O <=> D-Fructose 6-phosphate + Orthophosphate (R00762, EC 3.1.3.11). Catalysed by fructose-1,6-bisphosphatase II: ECNIH3_17915, ECNIH3_21580; fructose-1,6-bisphosphatase I: ECNIH3_02535.

Siroheme biosynthesis, glutamyl-tRNA => siroheme (module M00846, complete in this genome)
1) L-Glutamyl-tRNA(Glu) <=> (S)-4-Amino-5-oxopentanoate. Reaction R04109 (hemA), as in step 2 of module M00121.
2) (S)-4-Amino-5-oxopentanoate <=> 5-Aminolevulinate. Reaction R02272 (ECNIH3_03985), as in step 3 of module M00121.
3) 5-Aminolevulinate <=> Porphobilinogen. Reaction R00036 (ECNIH3_04645), as in step 4 of module M00121.
4) Porphobilinogen <=> Hydroxymethylbilane. Reaction R00084 (hemC), as in step 5 of module M00121.
5) Hydroxymethylbilane <=> Uroporphyrinogen III. Reaction R03165 (hemD), as in step 6 of module M00121.
6) Uroporphyrinogen III <=> Precorrin 2. 2 S-Adenosyl-L-methionine + Uroporphyrinogen III <=> 2 S-Adenosyl-L-homocysteine + Precorrin 2 (R03194, EC 2.1.1.107). Catalysed by uroporphyrin-III C-methyltransferase / precorrin-2 dehydrogenase / sirohydrochlorin ferrochelatase: ECNIH3_17045, cysG (ECNIH3_20330); uroporphyrin-III C-methyltransferase: ECNIH3_01070.
7) Precorrin 2 <=> Sirohydrochlorin. Precorrin 2 + NAD+ <=> Sirohydrochlorin + NADH + H+ (R03947, EC 1.3.1.76). Catalysed by uroporphyrin-III C-methyltransferase / precorrin-2 dehydrogenase / sirohydrochlorin ferrochelatase: ECNIH3_17045, cysG.
8) Sirohydrochlorin <=> Siroheme. Siroheme + 2 H+ <=> Fe2+ + Sirohydrochlorin (R02864, EC 4.99.1.4). Catalysed by uroporphyrin-III C-methyltransferase / precorrin-2 dehydrogenase / sirohydrochlorin ferrochelatase: ECNIH3_17045, cysG.

Ubiquinone biosynthesis, O2-independent, prokaryotes, chorismate (+ polyprenyl-PP) => ubiquinol (module M00989, complete in this genome)
1) Chorismate <=> 4-Hydroxybenzoate. Reaction R01302 (ubiC), as in step 1 of module M00117.
2) 4-Hydroxybenzoate + all-trans-Polyprenyl diphosphate <=> 4-Hydroxy-3-polyprenylbenzoate. Reaction R05000 (ubiA), as in step 2 of module M00117.
3) 4-Hydroxy-3-polyprenylbenzoate <=> 2-Polyprenylphenol. Reaction R04985 (ECNIH3_01235, ECNIH3_15190, ECNIH3_16960), as in step 3 of module M00117.
4) 2-Polyprenylphenol <=> 2-Polyprenyl-6-hydroxyphenol. 2-Polyprenylphenol + Prephenate + Acceptor <=> 2-Polyprenyl-6-hydroxyphenol + Phenylpyruvate + CO2 + Reduced acceptor (R13439, EC 1.97.1.15). Catalysed by 2-(all-trans-polyprenyl)phenol 6-hydroxylase (prephenate) UbiU: ECNIH3_19290; 2-(all-trans-polyprenyl)phenol 6-hydroxylase (prephenate) UbiV: ECNIH3_19295.
5) 2-Polyprenyl-6-hydroxyphenol <=> 2-Polyprenyl-6-methoxyphenol. Reaction R08769 (ECNIH3_14860), as in step 5 of module M00117.
6) 2-Polyprenyl-6-methoxyphenol <=> 2-Methoxy-6-all-trans-polyprenyl-1,4-benzoquinol. 2-Polyprenyl-6-methoxyphenol + Prephenate + Acceptor <=> 2-Methoxy-6-all-trans-polyprenyl-1,4-benzoquinol + Phenylpyruvate + CO2 + Reduced acceptor (R13440, EC 1.97.1.15). Catalysed by 2-(all-trans-polyprenyl)phenol 6-hydroxylase (prephenate) UbiU: ECNIH3_19290; 2-(all-trans-polyprenyl)phenol 6-hydroxylase (prephenate) UbiV: ECNIH3_19295.
7) 2-Methoxy-6-all-trans-polyprenyl-1,4-benzoquinol <=> 5-Methoxy-2-methyl-3-(all-trans-polyprenyl)benzene-1,4-diol. Reaction R09737 (ubiE), as in step 7 of module M00117.
8) 5-Methoxy-2-methyl-3-(all-trans-polyprenyl)benzene-1,4-diol <=> 3-Demethylubiquinol. 5-Methoxy-2-methyl-3-(all-trans-polyprenyl)benzene-1,4-diol + Prephenate + Acceptor <=> 3-Demethylubiquinol + Phenylpyruvate + CO2 + Reduced acceptor (R13441, EC 1.97.1.15). Catalysed by 2-(all-trans-polyprenyl)phenol 6-hydroxylase (prephenate) UbiU: ECNIH3_19290; 2-(all-trans-polyprenyl)phenol 6-hydroxylase (prephenate) UbiV: ECNIH3_19295.
9) 3-Demethylubiquinol <=> Ubiquinol. Reaction R12657 (ECNIH3_14860), as in step 9 of module M00117.

PreQ1 biosynthesis, GTP => 7-Aminomethyl-7-deazaguanine (module M00988, complete in this genome)
1) GTP <=> Formamidopyrimidine nucleoside triphosphate. Reaction R00428 (folE), as in step 1 of module M00126.
2) Formamidopyrimidine nucleoside triphosphate <=> 2,5-Diaminopyrimidine nucleoside triphosphate. Reaction R05046 (folE), as in step 2 of module M00126.
3) 2,5-Diaminopyrimidine nucleoside triphosphate <=> 2,5-Diamino-6-(5'-triphosphoryl-3',4'-trihydroxy-2'-oxopentyl)-amino-4-oxopyrimidine. Reaction R05048 (folE), as in step 3 of module M00126.
4) 2,5-Diamino-6-(5'-triphosphoryl-3',4'-trihydroxy-2'-oxopentyl)-amino-4-oxopyrimidine <=> 7,8-Dihydroneopterin 3'-triphosphate. Reaction R04639 (folE), as in step 4 of module M00126.
5) 7,8-Dihydroneopterin 3'-triphosphate <=> 6-Carboxy-5,6,7,8-tetrahydropterin. 7,8-Dihydroneopterin 3'-triphosphate + H2O <=> 6-Carboxy-5,6,7,8-tetrahydropterin + Acetaldehyde + Triphosphate (R09959, EC 4.1.2.50). Catalysed by 6-pyruvoyltetrahydropterin/6-carboxytetrahydropterin synthase: ECNIH3_17070.
6) 6-Carboxy-5,6,7,8-tetrahydropterin <=> 7-Carboxy-7-carbaguanine. 6-Carboxy-5,6,7,8-tetrahydropterin <=> 7-Carboxy-7-carbaguanine + Ammonia (R10002, EC 4.3.99.3). Catalysed by 7-carboxy-7-deazaguanine synthase: ECNIH3_17090.
7) 7-Carboxy-7-carbaguanine <=> 7-Cyano-7-carbaguanine. 2 ATP + Ammonia + 7-Carboxy-7-carbaguanine <=> 2 AMP + 2 Diphosphate + 7-Cyano-7-carbaguanine (R09978, EC 6.3.4.20). Catalysed by 7-cyano-7-deazaguanine synthase: ECNIH3_05055.
8) 7-Cyano-7-carbaguanine <=> 7-Aminomethyl-7-carbaguanine. 7-Aminomethyl-7-carbaguanine + 2 NADP+ <=> 7-Cyano-7-carbaguanine + 2 NADPH + 2 H+ (R07605, EC 1.7.1.13). Catalysed by 7-cyano-7-deazaguanine reductase: queF (ECNIH3_17190).

Shikimate pathway, phosphoenolpyruvate + erythrose-4P => chorismate (module M00022, complete in this genome)
1) Phosphoenolpyruvate + D-Erythrose 4-phosphate <=> 2-Dehydro-3-deoxy-D-arabino-heptonate 7-phosphate. Phosphoenolpyruvate + D-Erythrose 4-phosphate + H2O <=> 2-Dehydro-3-deoxy-D-arabino-heptonate 7-phosphate + Orthophosphate (R01826, EC 2.5.1.54). Catalysed by 3-deoxy-7-phosphoheptulonate synthase: ECNIH3_06535, ECNIH3_08950, ECNIH3_16325.
2) 2-Dehydro-3-deoxy-D-arabino-heptonate 7-phosphate <=> 3-Dehydroquinate. 2-Dehydro-3-deoxy-D-arabino-heptonate 7-phosphate <=> 3-Dehydroquinate + Orthophosphate (R03083, EC 4.2.3.4). Catalysed by 3-dehydroquinate synthase: aroB (ECNIH3_20365).
